MetaCyc:trans-lycopene biosynthesis II (oxygenic phototrophs and green sulfur bacteria) in an organism or community that the file does not name
Subsystem of Model Exported from COBRA Toolbox (emilpaulitz/PCM), a genome-scale metabolic model of an organism or community that the file does not name. It holds 3 reactions and 2 genes.

1. 7,9,7',9'-tetracis-lycopene cis-trans-isomerase (R07512), EC 5.2.1.13
   7,9,7',9'-tetracis-Lycopene + 8.28144 prot_Q9M9Y8 => Lycopene  (chloroplast)
   Genes: At1g06820
   Note: Imported from aragem model, gpr from Uniprot

2. 9,15,9'-tricis-zeta-carotene cis-trans-isomerase (R09655), EC 5.2.1.12
   9,15,9'-tricis-zeta-Carotene + 1.42176 prot_Q9SAC0 => 9,9'-dicis-zeta-Carotene  (chloroplast)
   Genes: At1g10830

3. 9,15,9'-tricis-zeta-carotene cis-trans-isomerase (reversible) (R09655_REV), EC 5.2.1.12
   9,9'-dicis-zeta-Carotene + 1.42176 prot_Q9SAC0 => 9,15,9'-tricis-zeta-Carotene  (chloroplast)
   Genes: At1g10830

Genes: At1g06820, At1g10830